indole-3-acetate biosynthesis II in an organism or community that the file does not name
Subsystem of filtered-Reactions.tbl (DriesClose/Validation-PaRMMoSaHN), a genome-scale metabolic model of an organism or community that the file does not name. It holds 9 reactions and 2 genes.

- H2O + Acetamide -> NH3 + Acetate in the cytosol. Acetamide amidohydrolase (EC 3.5.1.4), encoded by OCPOBL_16805.
- 2-Oxoglutarate + L-Tryptophan <-> L-Glutamate + Indolepyruvate in the cytosol. L-Tryptophan:2-oxoglutarate aminotransferase (EC 2.6.1.1, 2.6.1.57, 2.6.1.27), encoded by OCPOBL_04985.
- 2-Oxoglutarate + 5-Hydroxy-L-tryptophan <-> L-Glutamate + 5-Hydroxyindolepyruvate in the cytosol. 5-Hydroxy-L-tryptophan:2-oxoglutarate aminotransferase (EC 2.6.1.1, 2.6.1.57, 2.6.1.27), encoded by OCPOBL_04985.
- H+ + H2O + 2-Phenylacetamide -> NH3 + PACT in the cytosol. 2-phenylacetamide amidohydrolase (EC 3.5.1.4), encoded by OCPOBL_16805.
- H2O + Indole-3-acetamide -> NH3 + Indoleacetate in the cytosol. Indole-3-acetamide amidohydrolase (EC 3.5.1.4), encoded by OCPOBL_16805.
- H2O + 4-Guanidinobutanamide -> NH3 + 4-Guanidinobutanoate in the cytosol. 4-Guanidinobutanamide amidohydrolase (EC 3.5.1.4), encoded by OCPOBL_16805.
- H2O + Acrylamide -> NH3 + Acrylate in the cytosol. AMID5 (EC 3.5.1.4), encoded by OCPOBL_16805.
- H2O + Benzamide -> NH3 + Benzoate in the cytosol. Acylamide aminohydrolase (EC 3.5.1.4), encoded by OCPOBL_16805.
- H2O + Monocarboxylic acid amide -> NH3 + Carboxylic acid in the cytosol. Monocarboxylic acid amide amidohydrolase (EC 3.5.1.4), encoded by OCPOBL_16805.